Transport in Saccharomyces cerevisiae S288C (part 28 of 43)
Subsystem of modelSCE_Hemoglobin (edkerk/pcSecYeastSpecies), a genome-scale metabolic model of Saccharomyces cerevisiae S288C. It holds 9744 reactions and 290 genes.
The model file names no subsystems; reactions are grouped by the subsystem or pathway that their identifiers have in BiGG, VMH, KEGG or MetaCyc, so a group may be only a fragment of its pathway.

- YLR043C_DSB_COP_coated [endoplasmic reticulum] → YLR043C_DSB_COP_coated [cytoplasm]. YLR043C_DSB_COPII_common_ERGLA_Sec12p_Sar1p_Sec23p_Sec24p_Erv29p COPII formation, no gene assigned.
- H2O [cytoplasm] + GTP [cytoplasm] + YLR043C_DSB_COP_coated [cytoplasm] → H+ [cytoplasm] + phosphate [cytoplasm] + GDP [cytoplasm] + YLR043C_DSB [Golgi]. YLR043C_DSB_COPII_common_ERGLA_Ypt1p_Uso1p_bug1p_Bet3p_Bet5p_Trs20p_Trs23p_Trs31p_Trs33p COPII fusion, no gene assigned.
- YLR043C_DSB_mature [Golgi] → YLR043C_folding [Golgi membrane]. YLR043C DSB mature transportFromGolgiToOthercompartment, no gene assigned.
- YLR043C_folding [Golgi membrane] + 2 YLR109W_folding [cytoplasm] → r_0552_2_complex [cytoplasm]. r_0552_2_complex_formation, no gene assigned.
- YLR043C_folding [Golgi membrane] + 2 YPR167C_folding [cytoplasm] → r_0883_2_complex [cytoplasm]. r_0883_2_complex_formation, no gene assigned.
- 17 H2O [cytoplasm] + 17 ATP [cytoplasm] + YLR047C_translocate_3 [cytoplasm] → 17 H+ [cytoplasm] + 17 phosphate [cytoplasm] + 17 ADP [cytoplasm] + YLR047C [endoplasmic reticulum]. YLR047C_Post_translation_PSTA_sec_BIP_NEFS_complex, no gene assigned.
- 8 Ubiquitin_for_Transfer [cytoplasm] + YLR047C_M9_misf_G5 [endoplasmic reticulum] → 8 Ubiquitin [cytoplasm] + YLR047C_M9_misf_G6 [cytoplasm]. YLR047C_M9_Survaliancecplx formation of misfoled protein_Yos9p_Hrd1p_Hrd3p, no gene assigned.
- YLR047C_M9_misf_G6 [cytoplasm] → 6 N-acetyl-alpha-D-glucosamine 1-phosphate [cytoplasm] + 21 D-mannose [endoplasmic reticulum] + YLR047C_misfolding [cytoplasm]. YLR047C M9 ERAD sec Dsk2p Rad23p Png1p Uba1p complex, no gene assigned.
- YLR047C_M8_COP_coated [endoplasmic reticulum] → YLR047C_M8_COP_coated [cytoplasm]. YLR047C_M8_COPII_common_ERGLA_Sec12p_Sar1p_Sec23p_Sec24p_Erv29p COPII formation, no gene assigned.
- H2O [cytoplasm] + GTP [cytoplasm] + YLR047C_M8_COP_coated [cytoplasm] → H+ [cytoplasm] + phosphate [cytoplasm] + GDP [cytoplasm] + YLR047C_M8 [Golgi]. YLR047C_M8_COPII_common_ERGLA_Ypt1p_Uso1p_bug1p_Bet3p_Bet5p_Trs20p_Trs23p_Trs31p_Trs33p COPII fusion, no gene assigned.
- 4 H2O [cytoplasm] + 4 GTP [cytoplasm] + YLR047C_M8_GNG_G4_mature [Golgi] → 4 H+ [cytoplasm] + 4 phosphate [cytoplasm] + 4 GDP [cytoplasm] + YLR047C_M8_GNG_G4_mature_CPY_G1 [vacuole]. YLR047C M8 GNG G4 mature CPYI Gga1p Gga2p Arf1p Apl4p Apl2p Apm1p Aps1p Chc1p Clc1p Pep12p Vps45p Vps5p Swa2p, no gene assigned.
- H2O [cytoplasm] + ATP [cytoplasm] + YLR047C_M8_GNG_G4_mature_CPY_G1 [vacuole] → H+ [cytoplasm] + phosphate [cytoplasm] + ADP [cytoplasm] + YLR047C_folding [vacuole]. YLR047C M8 GNG G4 mature CPYII Vps4p Vps27p Apl6p Aps3p Apm3p Apl5p Vam3p, no gene assigned.
- YLR047C_folding [vacuole] → r_4275_1_fwd_complex [cytoplasm]. r_4275_1_fwd_complex_formation, no gene assigned.
- YLR047C_folding [vacuole] → r_4275_1_rvs_complex [cytoplasm]. r_4275_1_rvs_complex_formation, no gene assigned.
- 9 H2O [cytoplasm] + 9 ATP [cytoplasm] + YLR056W_translocate_3 [cytoplasm] → 9 H+ [cytoplasm] + 9 phosphate [cytoplasm] + 9 ADP [cytoplasm] + YLR056W [endoplasmic reticulum]. YLR056W_Post_translation_PSTA_sec_BIP_NEFS_complex, no gene assigned.
- 8 Ubiquitin_for_Transfer [cytoplasm] + YLR056W_misf_G5 [endoplasmic reticulum] → 8 Ubiquitin [cytoplasm] + YLR056W_misf_G6 [cytoplasm]. YLR056W_ERADM_sec_Sbh1p_Sss1p_Ssh1p_Cdc48p_Ubx2p_Ufd1p_Npl4p_complex, no gene assigned.
- YLR056W_COP_coated [endoplasmic reticulum] → YLR056W_COP_coated [cytoplasm]. YLR056W_COPII_common_ERGLA_Sec12p_Sar1p_Sec23p_Sec24p_Erv29p COPII formation, no gene assigned.
- H2O [cytoplasm] + GTP [cytoplasm] + YLR056W_COP_coated [cytoplasm] → H+ [cytoplasm] + phosphate [cytoplasm] + GDP [cytoplasm] + YLR056W [Golgi]. YLR056W_COPII_common_ERGLA_Ypt1p_Uso1p_bug1p_Bet3p_Bet5p_Trs20p_Trs23p_Trs31p_Trs33p COPII fusion, no gene assigned.
- 2 H2O [cytoplasm] + 2 GTP [cytoplasm] + YLR056W_mature [Golgi] → 2 H+ [cytoplasm] + 2 phosphate [cytoplasm] + 2 GDP [cytoplasm] + YLR056W_mature_COPI_G1 [cytoplasm]. YLR056W mature GLER COPI formation Arf1p Gea1p Gea2p Rer1p Erd2p Cop1p Sec26p Sec27p Sec21p Ret2p Sec28p Ret3p, no gene assigned.
- YLR056W_mature_COPI_G1 [cytoplasm] → YLR056W_mature [endoplasmic reticulum]. YLR056W mature GLER COPI uncoating and fission Rer1p Ret2p Cop1p Sec27p Sec21p Bet1p, no gene assigned.
- YLR056W_mature [endoplasmic reticulum] → YLR056W_folding [endoplasmic reticulum membrane]. YLR056W_mature_GLER3_final demand, no gene assigned.
- YLR056W_folding [endoplasmic reticulum membrane] → r_0242_complex [cytoplasm]. r_0242_complex_formation, no gene assigned.
- H2O [cytoplasm] + YLR057W_translocate_3 [cytoplasm] → YLR057W [endoplasmic reticulum] + YLR057W_sp [endoplasmic reticulum]. YLR057W Signal peptidase, no gene assigned.
- YLR057W_sp [endoplasmic reticulum] → YLR057W_sp [cytoplasm]. YLR057W_export sp to cytosol, no gene assigned.
- 8 Ubiquitin_for_Transfer [cytoplasm] + YLR057W_DSB_M9_misf_G5 [endoplasmic reticulum] → 8 Ubiquitin [cytoplasm] + YLR057W_DSB_M9_misf_G6 [cytoplasm]. YLR057W_DSB_M9_Survaliancecplx formation of misfoled protein_Yos9p_Hrd1p_Hrd3p, no gene assigned.
- YLR057W_DSB_M9_misf_G6 [cytoplasm] → 2 N-acetyl-alpha-D-glucosamine 1-phosphate [cytoplasm] + 7 D-mannose [endoplasmic reticulum] + YLR057W_misfolding [cytoplasm]. YLR057W DSB M9 ERAD sec Dsk2p Rad23p Png1p Uba1p complex, no gene assigned.
- YLR057W_DSB_M8_COP_coated [endoplasmic reticulum] → YLR057W_DSB_M8_COP_coated [cytoplasm]. YLR057W_DSB_M8_COPII_common_ERGLA_Sec12p_Sar1p_Sec23p_Sec24p_Erv29p COPII formation, no gene assigned.
- H2O [cytoplasm] + GTP [cytoplasm] + YLR057W_DSB_M8_COP_coated [cytoplasm] → H+ [cytoplasm] + phosphate [cytoplasm] + GDP [cytoplasm] + YLR057W_DSB_M8 [Golgi]. YLR057W_DSB_M8_COPII_common_ERGLA_Ypt1p_Uso1p_bug1p_Bet3p_Bet5p_Trs20p_Trs23p_Trs31p_Trs33p COPII fusion, no gene assigned.
- YLR057W_DSB_M8_GNG_G4_mature [Golgi] → YLR057W_folding [Golgi membrane]. YLR057W DSB M8 GNG G4 mature transportFromGolgiToOthercompartment, no gene assigned.
- YLR057W_folding [Golgi membrane] → r_4271_2_fwd_complex [cytoplasm]. r_4271_2_fwd_complex_formation, no gene assigned.
- YLR057W_folding [Golgi membrane] → r_4271_2_rvs_complex [cytoplasm]. r_4271_2_rvs_complex_formation, no gene assigned.
- YLR057W_folding [Golgi membrane] → r_4272_2_fwd_complex [cytoplasm]. r_4272_2_fwd_complex_formation, no gene assigned.
- YLR057W_folding [Golgi membrane] → r_4272_2_rvs_complex [cytoplasm]. r_4272_2_rvs_complex_formation, no gene assigned.
- 14 H2O [cytoplasm] + 14 ATP [cytoplasm] + YLR081W_translocate_3 [cytoplasm] → 14 H+ [cytoplasm] + 14 phosphate [cytoplasm] + 14 ADP [cytoplasm] + YLR081W [endoplasmic reticulum]. YLR081W_Post_translation_PSTA_sec_BIP_NEFS_complex, no gene assigned.
- 8 Ubiquitin_for_Transfer [cytoplasm] + YLR081W_misf_G5 [endoplasmic reticulum] → 8 Ubiquitin [cytoplasm] + YLR081W_misf_G6 [cytoplasm]. YLR081W_Survaliancecplx formation of misfoled protein_Yos9p_Hrd1p_Hrd3p, no gene assigned.
- YLR081W_COP_coated [endoplasmic reticulum] → YLR081W_COP_coated [cytoplasm]. YLR081W_COPII_common_ERGLA_Sec12p_Sar1p_Sec23p_Sec24p_Erv29p COPII formation, no gene assigned.
- H2O [cytoplasm] + GTP [cytoplasm] + YLR081W_COP_coated [cytoplasm] → H+ [cytoplasm] + phosphate [cytoplasm] + GDP [cytoplasm] + YLR081W [Golgi]. YLR081W_COPII_common_ERGLA_Ypt1p_Uso1p_bug1p_Bet3p_Bet5p_Trs20p_Trs23p_Trs31p_Trs33p COPII fusion, no gene assigned.
- H2O [cytoplasm] + GTP [cytoplasm] + YLR081W_mature [Golgi] → H+ [cytoplasm] + phosphate [cytoplasm] + GDP [cytoplasm] + YLR081W_folding [cell envelope]. YLR081W mature LDSV Arf1p Sec3p Sec5p Sec6p Sec8p Sec10p Sec15p Exo70p Exo84p Sec4p Chc1p Clc1p, no gene assigned.
- YLR081W_folding [cell envelope] → r_1135_4_complex [cytoplasm]. r_1135_4_complex_formation, no gene assigned.
- YLR081W_folding [cell envelope] → r_1166_16_complex [cytoplasm]. r_1166_16_complex_formation, no gene assigned.
- YLR089C_peptide [cytoplasm] → YLR089C_peptide [mitochondrion]. Importing YLR089C into m, no gene assigned.
- YLR089C_subunit [mitochondrion] → YLR089C_subunit [cytoplasm]. export YLR089C subunit from m, no gene assigned.
- 22 H2O [cytoplasm] + 22 ATP [cytoplasm] + YLR092W_translocate_3 [cytoplasm] → 22 H+ [cytoplasm] + 22 phosphate [cytoplasm] + 22 ADP [cytoplasm] + YLR092W [endoplasmic reticulum]. YLR092W_Post_translation_PSTA_sec_BIP_NEFS_complex, no gene assigned.
- 8 Ubiquitin_for_Transfer [cytoplasm] + YLR092W_misf_G5 [endoplasmic reticulum] → 8 Ubiquitin [cytoplasm] + YLR092W_misf_G6 [cytoplasm]. YLR092W_Survaliancecplx formation of misfoled protein_Yos9p_Hrd1p_Hrd3p, no gene assigned.
- YLR092W_COP_coated [endoplasmic reticulum] → YLR092W_COP_coated [cytoplasm]. YLR092W_COPII_common_ERGLA_Sec12p_Sar1p_Sec23p_Sec24p_Erv29p COPII formation, no gene assigned.
- H2O [cytoplasm] + GTP [cytoplasm] + YLR092W_COP_coated [cytoplasm] → H+ [cytoplasm] + phosphate [cytoplasm] + GDP [cytoplasm] + YLR092W [Golgi]. YLR092W_COPII_common_ERGLA_Ypt1p_Uso1p_bug1p_Bet3p_Bet5p_Trs20p_Trs23p_Trs31p_Trs33p COPII fusion, no gene assigned.
- H2O [cytoplasm] + GTP [cytoplasm] + YLR092W_mature [Golgi] → H+ [cytoplasm] + phosphate [cytoplasm] + GDP [cytoplasm] + YLR092W_folding [cell envelope]. YLR092W mature LDSV Arf1p Sec3p Sec5p Sec6p Sec8p Sec10p Sec15p Exo70p Exo84p Sec4p Chc1p Clc1p, no gene assigned.
- YLR092W_folding [cell envelope] → r_1266_2_complex [cytoplasm]. r_1266_2_complex_formation, no gene assigned.
- 9 H2O [cytoplasm] + 9 ATP [cytoplasm] + YLR100W_translocate_3 [cytoplasm] → 9 H+ [cytoplasm] + 9 phosphate [cytoplasm] + 9 ADP [cytoplasm] + YLR100W [endoplasmic reticulum]. YLR100W_Post_translation_PSTA_sec_BIP_NEFS_complex, no gene assigned.
- 8 Ubiquitin_for_Transfer [cytoplasm] + YLR100W_misf_G5 [endoplasmic reticulum] → 8 Ubiquitin [cytoplasm] + YLR100W_misf_G6 [cytoplasm]. YLR100W_Survaliancecplx formation of misfoled protein_Yos9p_Hrd1p_Hrd3p, no gene assigned.
- YLR100W_COP_coated [endoplasmic reticulum] → YLR100W_COP_coated [cytoplasm]. YLR100W_COPII_common_ERGLA_Sec12p_Sar1p_Sec23p_Sec24p_Erv29p COPII formation, no gene assigned.
- H2O [cytoplasm] + GTP [cytoplasm] + YLR100W_COP_coated [cytoplasm] → H+ [cytoplasm] + phosphate [cytoplasm] + GDP [cytoplasm] + YLR100W [Golgi]. YLR100W_COPII_common_ERGLA_Ypt1p_Uso1p_bug1p_Bet3p_Bet5p_Trs20p_Trs23p_Trs31p_Trs33p COPII fusion, no gene assigned.
- 2 H2O [cytoplasm] + 2 GTP [cytoplasm] + YLR100W_mature [Golgi] → 2 H+ [cytoplasm] + 2 phosphate [cytoplasm] + 2 GDP [cytoplasm] + YLR100W_mature_COPI_G1 [cytoplasm]. YLR100W mature GLER COPI formation Arf1p Gea1p Gea2p Rer1p Erd2p Cop1p Sec26p Sec27p Sec21p Ret2p Sec28p Ret3p, no gene assigned.
- YLR100W_mature_COPI_G1 [cytoplasm] → YLR100W_mature [endoplasmic reticulum]. YLR100W mature GLER COPI uncoating and fission Rer1p Ret2p Cop1p Sec27p Sec21p Bet1p, no gene assigned.
- YLR100W_mature [endoplasmic reticulum] → YLR100W_folding [endoplasmic reticulum membrane]. YLR100W_mature_GLER3_final demand, no gene assigned.
- YLR100W_folding [endoplasmic reticulum membrane] → r_0236_complex [cytoplasm]. r_0236_complex_formation, no gene assigned.
- YLR100W_folding [endoplasmic reticulum membrane] → r_0237_complex [cytoplasm]. r_0237_complex_formation, no gene assigned.
- 4 H2O [cytoplasm] + 4 ATP [cytoplasm] + YLR109W_translocate_3 [cytoplasm] → 4 H+ [cytoplasm] + 4 phosphate [cytoplasm] + 4 ADP [cytoplasm] + YLR109W [endoplasmic reticulum]. YLR109W_Post_translation_PSTA_sec_BIP_NEFS_complex, no gene assigned.
- 8 Ubiquitin_for_Transfer [cytoplasm] + YLR109W_DSB_misf_G5 [endoplasmic reticulum] → 8 Ubiquitin [cytoplasm] + YLR109W_DSB_misf_G6 [cytoplasm]. YLR109W_DSB_Survaliancecplx formation of misfoled protein_Yos9p_Hrd1p_Hrd3p, no gene assigned.
- YLR109W_DSB_COP_coated [endoplasmic reticulum] → YLR109W_DSB_COP_coated [cytoplasm]. YLR109W_DSB_COPII_common_ERGLA_Sec12p_Sar1p_Sec23p_Sec24p_Erv29p COPII formation, no gene assigned.
- H2O [cytoplasm] + GTP [cytoplasm] + YLR109W_DSB_COP_coated [cytoplasm] → H+ [cytoplasm] + phosphate [cytoplasm] + GDP [cytoplasm] + YLR109W_DSB [Golgi]. YLR109W_DSB_COPII_common_ERGLA_Ypt1p_Uso1p_bug1p_Bet3p_Bet5p_Trs20p_Trs23p_Trs31p_Trs33p COPII fusion, no gene assigned.
- YLR109W_DSB_mature [Golgi] → YLR109W_folding [cytoplasm]. YLR109W DSB mature transportFromGolgiToOthercompartment, no gene assigned.
- H2O [cytoplasm] + YLR130C_translocate_3 [cytoplasm] → YLR130C [endoplasmic reticulum] + YLR130C_sp [endoplasmic reticulum]. YLR130C Signal peptidase, no gene assigned.
- YLR130C_sp [endoplasmic reticulum] → YLR130C_sp [cytoplasm]. YLR130C_export sp to cytosol, no gene assigned.
- 8 Ubiquitin_for_Transfer [cytoplasm] + YLR130C_misf_G5 [endoplasmic reticulum] → 8 Ubiquitin [cytoplasm] + YLR130C_misf_G6 [cytoplasm]. YLR130C_Survaliancecplx formation of misfoled protein_Yos9p_Hrd1p_Hrd3p, no gene assigned.
- YLR130C_COP_coated [endoplasmic reticulum] → YLR130C_COP_coated [cytoplasm]. YLR130C_COPII_common_ERGLA_Sec12p_Sar1p_Sec23p_Sec24p_Erv29p COPII formation, no gene assigned.
- H2O [cytoplasm] + GTP [cytoplasm] + YLR130C_COP_coated [cytoplasm] → H+ [cytoplasm] + phosphate [cytoplasm] + GDP [cytoplasm] + YLR130C [Golgi]. YLR130C_COPII_common_ERGLA_Ypt1p_Uso1p_bug1p_Bet3p_Bet5p_Trs20p_Trs23p_Trs31p_Trs33p COPII fusion, no gene assigned.
- H2O [cytoplasm] + GTP [cytoplasm] + YLR130C_mature [Golgi] → H+ [cytoplasm] + phosphate [cytoplasm] + GDP [cytoplasm] + YLR130C_folding [cell envelope]. YLR130C mature LDSV Arf1p Sec3p Sec5p Sec6p Sec8p Sec10p Sec15p Exo70p Exo84p Sec4p Chc1p Clc1p, no gene assigned.
- YLR130C_folding [cell envelope] → r_4591_2_fwd_complex [cytoplasm]. r_4591_2_fwd_complex_formation, no gene assigned.
- YLR130C_folding [cell envelope] → r_4591_2_rvs_complex [cytoplasm]. r_4591_2_rvs_complex_formation, no gene assigned.
- 25 H2O [cytoplasm] + 25 ATP [cytoplasm] + YLR138W_translocate_3 [cytoplasm] → 25 H+ [cytoplasm] + 25 phosphate [cytoplasm] + 25 ADP [cytoplasm] + YLR138W [endoplasmic reticulum]. YLR138W_Post_translation_PSTA_sec_BIP_NEFS_complex, no gene assigned.
- 8 Ubiquitin_for_Transfer [cytoplasm] + YLR138W_misf_G5 [endoplasmic reticulum] → 8 Ubiquitin [cytoplasm] + YLR138W_misf_G6 [cytoplasm]. YLR138W_Survaliancecplx formation of misfoled protein_Yos9p_Hrd1p_Hrd3p, no gene assigned.
- YLR138W_COP_coated [endoplasmic reticulum] → YLR138W_COP_coated [cytoplasm]. YLR138W_COPII_common_ERGLA_Sec12p_Sar1p_Sec23p_Sec24p_Erv29p COPII formation, no gene assigned.
- H2O [cytoplasm] + GTP [cytoplasm] + YLR138W_COP_coated [cytoplasm] → H+ [cytoplasm] + phosphate [cytoplasm] + GDP [cytoplasm] + YLR138W [Golgi]. YLR138W_COPII_common_ERGLA_Ypt1p_Uso1p_bug1p_Bet3p_Bet5p_Trs20p_Trs23p_Trs31p_Trs33p COPII fusion, no gene assigned.
- H2O [cytoplasm] + GTP [cytoplasm] + YLR138W_mature [Golgi] → H+ [cytoplasm] + phosphate [cytoplasm] + GDP [cytoplasm] + YLR138W_folding [cell envelope]. YLR138W mature LDSV Arf1p Sec3p Sec5p Sec6p Sec8p Sec10p Sec15p Exo70p Exo84p Sec4p Chc1p Clc1p, no gene assigned.
- 2 YLR138W_folding [cell envelope] → r_1258_2_fwd_complex [cytoplasm]. r_1258_2_fwd_complex_formation, no gene assigned.
- 2 YLR138W_folding [cell envelope] → r_1258_2_rvs_complex [cytoplasm]. r_1258_2_rvs_complex_formation, no gene assigned.
- YLR142W_peptide [cytoplasm] → YLR142W_peptide [mitochondrion]. Importing YLR142W into m, no gene assigned.
- YLR142W_subunit [mitochondrion] → YLR142W_subunit [cytoplasm]. export YLR142W subunit from m, no gene assigned.
- YLR151C_peptide [cytoplasm] → YLR151C_peptide [peroxisome]. Importing YLR151C into p, no gene assigned.
- YLR151C_subunit [peroxisome] → YLR151C_subunit [cytoplasm]. export YLR151C subunit from p, no gene assigned.
- H2O [cytoplasm] + YLR155C_translocate_3 [cytoplasm] → YLR155C [endoplasmic reticulum] + YLR155C_sp [endoplasmic reticulum]. YLR155C Signal peptidase, no gene assigned.
- YLR155C_sp [endoplasmic reticulum] → YLR155C_sp [cytoplasm]. YLR155C_export sp to cytosol, no gene assigned.
- 8 Ubiquitin_for_Transfer [cytoplasm] + YLR155C_M9_misf_G5 [endoplasmic reticulum] → 8 Ubiquitin [cytoplasm] + YLR155C_M9_misf_G6 [cytoplasm]. YLR155C_M9_Survaliancecplx formation of misfoled protein_Yos9p_Hrd1p_Hrd3p, no gene assigned.
- YLR155C_M9_misf_G6 [cytoplasm] → 6 N-acetyl-alpha-D-glucosamine 1-phosphate [cytoplasm] + 21 D-mannose [endoplasmic reticulum] + YLR155C_misfolding [cytoplasm]. YLR155C M9 ERAD sec Dsk2p Rad23p Png1p Uba1p complex, no gene assigned.
- YLR155C_M8_COP_coated [endoplasmic reticulum] → YLR155C_M8_COP_coated [cytoplasm]. YLR155C_M8_COPII_common_ERGLA_Sec12p_Sar1p_Sec23p_Sec24p_Erv29p COPII formation, no gene assigned.
- H2O [cytoplasm] + GTP [cytoplasm] + YLR155C_M8_COP_coated [cytoplasm] → H+ [cytoplasm] + phosphate [cytoplasm] + GDP [cytoplasm] + YLR155C_M8 [Golgi]. YLR155C_M8_COPII_common_ERGLA_Ypt1p_Uso1p_bug1p_Bet3p_Bet5p_Trs20p_Trs23p_Trs31p_Trs33p COPII fusion, no gene assigned.
- H2O [cytoplasm] + GTP [cytoplasm] + YLR155C_M8_GNG_G4_mature [Golgi] → H+ [cytoplasm] + phosphate [cytoplasm] + GDP [cytoplasm] + YLR155C_M8_GNG_G4_mature [cell envelope]. YLR155C M8 GNG G4 mature HDSVI Arf1p Pep12p Swa2p Chc1p Clc1p Apl4p Apl2p Apm1p Aps1p, no gene assigned.
- H2O [cytoplasm] + GTP [cytoplasm] + YLR155C_M8_GNG_G4_mature [cell envelope] → H+ [cytoplasm] + phosphate [cytoplasm] + GDP [cytoplasm] + YLR155C_folding [extracellular]. YLR155C M8 GNG G4 mature HDSVII Vps1p Chc1p Clc1p, no gene assigned.
- YLR155C_folding [extracellular] → r_0680_1_complex [cytoplasm]. r_0680_1_complex_formation, no gene assigned.
- H2O [cytoplasm] + YLR157C_translocate_3 [cytoplasm] → YLR157C [endoplasmic reticulum] + YLR157C_sp [endoplasmic reticulum]. YLR157C Signal peptidase, no gene assigned.
- YLR157C_sp [endoplasmic reticulum] → YLR157C_sp [cytoplasm]. YLR157C_export sp to cytosol, no gene assigned.
- 8 Ubiquitin_for_Transfer [cytoplasm] + YLR157C_M9_misf_G5 [endoplasmic reticulum] → 8 Ubiquitin [cytoplasm] + YLR157C_M9_misf_G6 [cytoplasm]. YLR157C_M9_Survaliancecplx formation of misfoled protein_Yos9p_Hrd1p_Hrd3p, no gene assigned.
- YLR157C_M9_misf_G6 [cytoplasm] → 6 N-acetyl-alpha-D-glucosamine 1-phosphate [cytoplasm] + 21 D-mannose [endoplasmic reticulum] + YLR157C_misfolding [cytoplasm]. YLR157C M9 ERAD sec Dsk2p Rad23p Png1p Uba1p complex, no gene assigned.
- YLR157C_M8_COP_coated [endoplasmic reticulum] → YLR157C_M8_COP_coated [cytoplasm]. YLR157C_M8_COPII_common_ERGLA_Sec12p_Sar1p_Sec23p_Sec24p_Erv29p COPII formation, no gene assigned.
- H2O [cytoplasm] + GTP [cytoplasm] + YLR157C_M8_COP_coated [cytoplasm] → H+ [cytoplasm] + phosphate [cytoplasm] + GDP [cytoplasm] + YLR157C_M8 [Golgi]. YLR157C_M8_COPII_common_ERGLA_Ypt1p_Uso1p_bug1p_Bet3p_Bet5p_Trs20p_Trs23p_Trs31p_Trs33p COPII fusion, no gene assigned.
- H2O [cytoplasm] + GTP [cytoplasm] + YLR157C_M8_GNG_G4_mature [Golgi] → H+ [cytoplasm] + phosphate [cytoplasm] + GDP [cytoplasm] + YLR157C_M8_GNG_G4_mature [cell envelope]. YLR157C M8 GNG G4 mature HDSVI Arf1p Pep12p Swa2p Chc1p Clc1p Apl4p Apl2p Apm1p Aps1p, no gene assigned.
- H2O [cytoplasm] + GTP [cytoplasm] + YLR157C_M8_GNG_G4_mature [cell envelope] → H+ [cytoplasm] + phosphate [cytoplasm] + GDP [cytoplasm] + YLR157C_folding [extracellular]. YLR157C M8 GNG G4 mature HDSVII Vps1p Chc1p Clc1p, no gene assigned.
- YLR157C_folding [extracellular] → r_0680_2_complex [cytoplasm]. r_0680_2_complex_formation, no gene assigned.
- H2O [cytoplasm] + YLR158C_translocate_3 [cytoplasm] → YLR158C [endoplasmic reticulum] + YLR158C_sp [endoplasmic reticulum]. YLR158C Signal peptidase, no gene assigned.
- YLR158C_sp [endoplasmic reticulum] → YLR158C_sp [cytoplasm]. YLR158C_export sp to cytosol, no gene assigned.
- 8 Ubiquitin_for_Transfer [cytoplasm] + YLR158C_M9_misf_G5 [endoplasmic reticulum] → 8 Ubiquitin [cytoplasm] + YLR158C_M9_misf_G6 [cytoplasm]. YLR158C_M9_Survaliancecplx formation of misfoled protein_Yos9p_Hrd1p_Hrd3p, no gene assigned.
- YLR158C_M9_misf_G6 [cytoplasm] → 6 N-acetyl-alpha-D-glucosamine 1-phosphate [cytoplasm] + 21 D-mannose [endoplasmic reticulum] + YLR158C_misfolding [cytoplasm]. YLR158C M9 ERAD sec Dsk2p Rad23p Png1p Uba1p complex, no gene assigned.
- YLR158C_M8_COP_coated [endoplasmic reticulum] → YLR158C_M8_COP_coated [cytoplasm]. YLR158C_M8_COPII_common_ERGLA_Sec12p_Sar1p_Sec23p_Sec24p_Erv29p COPII formation, no gene assigned.
- H2O [cytoplasm] + GTP [cytoplasm] + YLR158C_M8_COP_coated [cytoplasm] → H+ [cytoplasm] + phosphate [cytoplasm] + GDP [cytoplasm] + YLR158C_M8 [Golgi]. YLR158C_M8_COPII_common_ERGLA_Ypt1p_Uso1p_bug1p_Bet3p_Bet5p_Trs20p_Trs23p_Trs31p_Trs33p COPII fusion, no gene assigned.
- H2O [cytoplasm] + GTP [cytoplasm] + YLR158C_M8_GNG_G4_mature [Golgi] → H+ [cytoplasm] + phosphate [cytoplasm] + GDP [cytoplasm] + YLR158C_M8_GNG_G4_mature [cell envelope]. YLR158C M8 GNG G4 mature HDSVI Arf1p Pep12p Swa2p Chc1p Clc1p Apl4p Apl2p Apm1p Aps1p, no gene assigned.
- H2O [cytoplasm] + GTP [cytoplasm] + YLR158C_M8_GNG_G4_mature [cell envelope] → H+ [cytoplasm] + phosphate [cytoplasm] + GDP [cytoplasm] + YLR158C_folding [extracellular]. YLR158C M8 GNG G4 mature HDSVII Vps1p Chc1p Clc1p, no gene assigned.
- YLR158C_folding [extracellular] → r_0680_3_complex [cytoplasm]. r_0680_3_complex_formation, no gene assigned.
- H2O [cytoplasm] + YLR160C_translocate_3 [cytoplasm] → YLR160C [endoplasmic reticulum] + YLR160C_sp [endoplasmic reticulum]. YLR160C Signal peptidase, no gene assigned.
- YLR160C_sp [endoplasmic reticulum] → YLR160C_sp [cytoplasm]. YLR160C_export sp to cytosol, no gene assigned.
- 8 Ubiquitin_for_Transfer [cytoplasm] + YLR160C_M9_misf_G5 [endoplasmic reticulum] → 8 Ubiquitin [cytoplasm] + YLR160C_M9_misf_G6 [cytoplasm]. YLR160C_M9_Survaliancecplx formation of misfoled protein_Yos9p_Hrd1p_Hrd3p, no gene assigned.
- YLR160C_M9_misf_G6 [cytoplasm] → 6 N-acetyl-alpha-D-glucosamine 1-phosphate [cytoplasm] + 21 D-mannose [endoplasmic reticulum] + YLR160C_misfolding [cytoplasm]. YLR160C M9 ERAD sec Dsk2p Rad23p Png1p Uba1p complex, no gene assigned.
- YLR160C_M8_COP_coated [endoplasmic reticulum] → YLR160C_M8_COP_coated [cytoplasm]. YLR160C_M8_COPII_common_ERGLA_Sec12p_Sar1p_Sec23p_Sec24p_Erv29p COPII formation, no gene assigned.
- H2O [cytoplasm] + GTP [cytoplasm] + YLR160C_M8_COP_coated [cytoplasm] → H+ [cytoplasm] + phosphate [cytoplasm] + GDP [cytoplasm] + YLR160C_M8 [Golgi]. YLR160C_M8_COPII_common_ERGLA_Ypt1p_Uso1p_bug1p_Bet3p_Bet5p_Trs20p_Trs23p_Trs31p_Trs33p COPII fusion, no gene assigned.
- H2O [cytoplasm] + GTP [cytoplasm] + YLR160C_M8_GNG_G4_mature [Golgi] → H+ [cytoplasm] + phosphate [cytoplasm] + GDP [cytoplasm] + YLR160C_M8_GNG_G4_mature [cell envelope]. YLR160C M8 GNG G4 mature HDSVI Arf1p Pep12p Swa2p Chc1p Clc1p Apl4p Apl2p Apm1p Aps1p, no gene assigned.
- H2O [cytoplasm] + GTP [cytoplasm] + YLR160C_M8_GNG_G4_mature [cell envelope] → H+ [cytoplasm] + phosphate [cytoplasm] + GDP [cytoplasm] + YLR160C_folding [extracellular]. YLR160C M8 GNG G4 mature HDSVII Vps1p Chc1p Clc1p, no gene assigned.
- YLR160C_folding [extracellular] → r_0680_4_complex [cytoplasm]. r_0680_4_complex_formation, no gene assigned.
- YLR164W_peptide [cytoplasm] → YLR164W_peptide [mitochondrion]. Importing YLR164W into m, no gene assigned.
- YLR164W_subunit [mitochondrion] → YLR164W_subunit [cytoplasm]. export YLR164W subunit from m, no gene assigned.
- YLR201C_peptide [cytoplasm] → YLR201C_peptide [mitochondrion]. Importing YLR201C into m, no gene assigned.
- YLR201C_subunit [mitochondrion] → YLR201C_subunit [cytoplasm]. export YLR201C subunit from m, no gene assigned.
- H2O [cytoplasm] + YLR214W_translocate_3 [cytoplasm] → YLR214W [endoplasmic reticulum] + YLR214W_sp [endoplasmic reticulum]. YLR214W Signal peptidase, no gene assigned.
- YLR214W_sp [endoplasmic reticulum] → YLR214W_sp [cytoplasm]. YLR214W_export sp to cytosol, no gene assigned.
- 8 Ubiquitin_for_Transfer [cytoplasm] + YLR214W_M9_misf_G5 [endoplasmic reticulum] → 8 Ubiquitin [cytoplasm] + YLR214W_M9_misf_G6 [cytoplasm]. YLR214W_M9_Survaliancecplx formation of misfoled protein_Yos9p_Hrd1p_Hrd3p, no gene assigned.
- YLR214W_M9_misf_G6 [cytoplasm] → 6 N-acetyl-alpha-D-glucosamine 1-phosphate [cytoplasm] + 21 D-mannose [endoplasmic reticulum] + YLR214W_misfolding [cytoplasm]. YLR214W M9 ERAD sec Dsk2p Rad23p Png1p Uba1p complex, no gene assigned.
- YLR214W_M8_COP_coated [endoplasmic reticulum] → YLR214W_M8_COP_coated [cytoplasm]. YLR214W_M8_COPII_common_ERGLA_Sec12p_Sar1p_Sec23p_Sec24p_Erv29p COPII formation, no gene assigned.
- H2O [cytoplasm] + GTP [cytoplasm] + YLR214W_M8_COP_coated [cytoplasm] → H+ [cytoplasm] + phosphate [cytoplasm] + GDP [cytoplasm] + YLR214W_M8 [Golgi]. YLR214W_M8_COPII_common_ERGLA_Ypt1p_Uso1p_bug1p_Bet3p_Bet5p_Trs20p_Trs23p_Trs31p_Trs33p COPII fusion, no gene assigned.
- H2O [cytoplasm] + GTP [cytoplasm] + YLR214W_M8_GNG_G4_mature [Golgi] → H+ [cytoplasm] + phosphate [cytoplasm] + GDP [cytoplasm] + YLR214W_folding [cell envelope]. YLR214W M8 GNG G4 mature LDSV Arf1p Sec3p Sec5p Sec6p Sec8p Sec10p Sec15p Exo70p Exo84p Sec4p Chc1p Clc1p, no gene assigned.
- YLR214W_folding [cell envelope] → r_4275_3_fwd_complex [cytoplasm]. r_4275_3_fwd_complex_formation, no gene assigned.
- YLR214W_folding [cell envelope] → r_4275_3_rvs_complex [cytoplasm]. r_4275_3_rvs_complex_formation, no gene assigned.
- 15 H2O [cytoplasm] + 15 ATP [cytoplasm] + YLR237W_translocate_3 [cytoplasm] → 15 H+ [cytoplasm] + 15 phosphate [cytoplasm] + 15 ADP [cytoplasm] + YLR237W [endoplasmic reticulum]. YLR237W_Post_translation_PSTA_sec_BIP_NEFS_complex, no gene assigned.
- 8 Ubiquitin_for_Transfer [cytoplasm] + YLR237W_misf_G5 [endoplasmic reticulum] → 8 Ubiquitin [cytoplasm] + YLR237W_misf_G6 [cytoplasm]. YLR237W_Survaliancecplx formation of misfoled protein_Yos9p_Hrd1p_Hrd3p, no gene assigned.
- YLR237W_COP_coated [endoplasmic reticulum] → YLR237W_COP_coated [cytoplasm]. YLR237W_COPII_common_ERGLA_Sec12p_Sar1p_Sec23p_Sec24p_Erv29p COPII formation, no gene assigned.
- H2O [cytoplasm] + GTP [cytoplasm] + YLR237W_COP_coated [cytoplasm] → H+ [cytoplasm] + phosphate [cytoplasm] + GDP [cytoplasm] + YLR237W [Golgi]. YLR237W_COPII_common_ERGLA_Ypt1p_Uso1p_bug1p_Bet3p_Bet5p_Trs20p_Trs23p_Trs31p_Trs33p COPII fusion, no gene assigned.
- H2O [cytoplasm] + GTP [cytoplasm] + YLR237W_mature [Golgi] → H+ [cytoplasm] + phosphate [cytoplasm] + GDP [cytoplasm] + YLR237W_folding [cell envelope]. YLR237W mature LDSV Arf1p Sec3p Sec5p Sec6p Sec8p Sec10p Sec15p Exo70p Exo84p Sec4p Chc1p Clc1p, no gene assigned.
- YLR237W_folding [cell envelope] → r_1270_1_complex [cytoplasm]. r_1270_1_complex_formation, no gene assigned.
- YLR239C_peptide [cytoplasm] → YLR239C_peptide [mitochondrion]. Importing YLR239C into m, no gene assigned.
- YLR239C_subunit [mitochondrion] → YLR239C_subunit [cytoplasm]. export YLR239C subunit from m, no gene assigned.
- 22 H2O [cytoplasm] + 22 ATP [cytoplasm] + YLR240W_translocate_3 [cytoplasm] → 22 H+ [cytoplasm] + 22 phosphate [cytoplasm] + 22 ADP [cytoplasm] + YLR240W [endoplasmic reticulum]. YLR240W_Post_translation_PSTA_sec_BIP_NEFS_complex, no gene assigned.
- 8 Ubiquitin_for_Transfer [cytoplasm] + YLR240W_misf_G5 [endoplasmic reticulum] → 8 Ubiquitin [cytoplasm] + YLR240W_misf_G6 [cytoplasm]. YLR240W_Survaliancecplx formation of misfoled protein_Yos9p_Hrd1p_Hrd3p, no gene assigned.
- YLR240W_COP_coated [endoplasmic reticulum] → YLR240W_COP_coated [cytoplasm]. YLR240W_COPII_common_ERGLA_Sec12p_Sar1p_Sec23p_Sec24p_Erv29p COPII formation, no gene assigned.
- H2O [cytoplasm] + GTP [cytoplasm] + YLR240W_COP_coated [cytoplasm] → H+ [cytoplasm] + phosphate [cytoplasm] + GDP [cytoplasm] + YLR240W [Golgi]. YLR240W_COPII_common_ERGLA_Ypt1p_Uso1p_bug1p_Bet3p_Bet5p_Trs20p_Trs23p_Trs31p_Trs33p COPII fusion, no gene assigned.
- 8 H2O [cytoplasm] + 8 ATP [cytoplasm] + YLR242C_translocate_3 [cytoplasm] → 8 H+ [cytoplasm] + 8 phosphate [cytoplasm] + 8 ADP [cytoplasm] + YLR242C [endoplasmic reticulum]. YLR242C_Post_translation_PSTA_sec_BIP_NEFS_complex, no gene assigned.
- 8 Ubiquitin_for_Transfer [cytoplasm] + YLR242C_M9_misf_G5 [endoplasmic reticulum] → 8 Ubiquitin [cytoplasm] + YLR242C_M9_misf_G6 [cytoplasm]. YLR242C M9 ERADM sec Sbh1p Sss1p Ssh1p Cdc48p Ubx2p Ufd1p Npl4p complex, no gene assigned.
- YLR242C_M9_misf_G6 [cytoplasm] → 2 N-acetyl-alpha-D-glucosamine 1-phosphate [cytoplasm] + 7 D-mannose [endoplasmic reticulum] + YLR242C_misfolding [cytoplasm]. YLR242C M9 ERAD sec Dsk2p Rad23p Png1p Uba1p complex, no gene assigned.
- YLR242C_M8_COP_coated [endoplasmic reticulum] → YLR242C_M8_COP_coated [cytoplasm]. YLR242C_M8_COPII_common_ERGLA_Sec12p_Sar1p_Sec23p_Sec24p_Erv29p COPII formation, no gene assigned.
- H2O [cytoplasm] + GTP [cytoplasm] + YLR242C_M8_COP_coated [cytoplasm] → H+ [cytoplasm] + phosphate [cytoplasm] + GDP [cytoplasm] + YLR242C_M8 [Golgi]. YLR242C_M8_COPII_common_ERGLA_Ypt1p_Uso1p_bug1p_Bet3p_Bet5p_Trs20p_Trs23p_Trs31p_Trs33p COPII fusion, no gene assigned.
- 2 H2O [cytoplasm] + 2 GTP [cytoplasm] + YLR242C_M8_GNG_G4_mature [Golgi] → 2 H+ [cytoplasm] + 2 phosphate [cytoplasm] + 2 GDP [cytoplasm] + YLR242C_M8_GNG_G4_mature_COPI_G1 [cytoplasm]. YLR242C M8 GNG G4 mature GLER COPI formation Arf1p Gea1p Gea2p Rer1p Erd2p Cop1p Sec26p Sec27p Sec21p Ret2p Sec28p Ret3p, no gene assigned.
- YLR242C_M8_GNG_G4_mature_COPI_G1 [cytoplasm] → YLR242C_mature [endoplasmic reticulum]. YLR242C M8 GNG G4 mature GLER COPI uncoating and fission Rer1p Ret2p Cop1p Sec27p Sec21p Bet1p, no gene assigned.
- YLR242C_mature [endoplasmic reticulum] → YLR242C_folding [endoplasmic reticulum membrane]. YLR242C_M8_GNG_G4_mature_GLER3_final demand, no gene assigned.
- 10 H2O [cytoplasm] + 10 ATP [cytoplasm] + YLR244C_translocate_3 [cytoplasm] → 10 H+ [cytoplasm] + 10 phosphate [cytoplasm] + 10 ADP [cytoplasm] + YLR244C [endoplasmic reticulum]. YLR244C_Post_translation_PSTA_sec_BIP_NEFS_complex, no gene assigned.
- 8 Ubiquitin_for_Transfer [cytoplasm] + YLR244C_misf_G5 [endoplasmic reticulum] → 8 Ubiquitin [cytoplasm] + YLR244C_misf_G6 [cytoplasm]. YLR244C_Survaliancecplx formation of misfoled protein_Yos9p_Hrd1p_Hrd3p, no gene assigned.
- YLR244C_COP_coated [endoplasmic reticulum] → YLR244C_COP_coated [cytoplasm]. YLR244C_COPII_common_ERGLA_Sec12p_Sar1p_Sec23p_Sec24p_Erv29p COPII formation, no gene assigned.
- H2O [cytoplasm] + GTP [cytoplasm] + YLR244C_COP_coated [cytoplasm] → H+ [cytoplasm] + phosphate [cytoplasm] + GDP [cytoplasm] + YLR244C [Golgi]. YLR244C_COPII_common_ERGLA_Ypt1p_Uso1p_bug1p_Bet3p_Bet5p_Trs20p_Trs23p_Trs31p_Trs33p COPII fusion, no gene assigned.
- 4 H2O [cytoplasm] + 4 GTP [cytoplasm] + YLR244C_mature [Golgi] → 4 H+ [cytoplasm] + 4 phosphate [cytoplasm] + 4 GDP [cytoplasm] + YLR244C_mature_CPY_G1 [vacuole]. YLR244C mature CPYI Gga1p Gga2p Arf1p Apl4p Apl2p Apm1p Aps1p Chc1p Clc1p Pep12p Vps45p Vps5p Swa2p, no gene assigned.
- H2O [cytoplasm] + ATP [cytoplasm] + YLR244C_mature_CPY_G1 [vacuole] → H+ [cytoplasm] + phosphate [cytoplasm] + ADP [cytoplasm] + YLR244C_folding [vacuole]. YLR244C mature CPYII Vps4p Vps27p Apl6p Aps3p Apm3p Apl5p Vam3p, no gene assigned.
- YLR244C_folding [vacuole] → r_4156_2_fwd_complex [cytoplasm]. r_4156_2_fwd_complex_formation, no gene assigned.
- YLR244C_folding [vacuole] → r_4156_2_rvs_complex [cytoplasm]. r_4156_2_rvs_complex_formation, no gene assigned.
- YLR245C_peptide [cytoplasm] → YLR245C_peptide [nucleus]. Importing YLR245C into n, no gene assigned.
- YLR245C_subunit [nucleus] → YLR245C_subunit [cytoplasm]. export YLR245C subunit from n, no gene assigned.
- YLR258W_peptide [cytoplasm] → YLR258W_peptide [nucleus]. Importing YLR258W into n, no gene assigned.
- YLR258W_subunit [nucleus] → YLR258W_subunit [cytoplasm]. export YLR258W subunit from n, no gene assigned.
- 17 H2O [cytoplasm] + 17 ATP [cytoplasm] + YLR260W_translocate_3 [cytoplasm] → 17 H+ [cytoplasm] + 17 phosphate [cytoplasm] + 17 ADP [cytoplasm] + YLR260W [endoplasmic reticulum]. YLR260W_Post_translation_PSTA_sec_BIP_NEFS_complex, no gene assigned.
- 8 Ubiquitin_for_Transfer [cytoplasm] + YLR260W_misf_G5 [endoplasmic reticulum] → 8 Ubiquitin [cytoplasm] + YLR260W_misf_G6 [cytoplasm]. YLR260W_Survaliancecplx formation of misfoled protein_Yos9p_Hrd1p_Hrd3p, no gene assigned.
- YLR260W_COP_coated [endoplasmic reticulum] → YLR260W_COP_coated [cytoplasm]. YLR260W_COPII_common_ERGLA_Sec12p_Sar1p_Sec23p_Sec24p_Erv29p COPII formation, no gene assigned.
- H2O [cytoplasm] + GTP [cytoplasm] + YLR260W_COP_coated [cytoplasm] → H+ [cytoplasm] + phosphate [cytoplasm] + GDP [cytoplasm] + YLR260W [Golgi]. YLR260W_COPII_common_ERGLA_Ypt1p_Uso1p_bug1p_Bet3p_Bet5p_Trs20p_Trs23p_Trs31p_Trs33p COPII fusion, no gene assigned.
- YLR260W_mature [Golgi] → YLR260W_folding [Golgi membrane]. YLR260W mature transportFromGolgiToOthercompartment, no gene assigned.
- YLR260W_folding [Golgi membrane] → r_1006_1_complex [cytoplasm]. r_1006_1_complex_formation, no gene assigned.
- YLR260W_folding [Golgi membrane] → r_1007_1_complex [cytoplasm]. r_1007_1_complex_formation, no gene assigned.
- YLR284C_peptide [cytoplasm] → YLR284C_peptide [peroxisome]. Importing YLR284C into p, no gene assigned.
- YLR284C_subunit [peroxisome] → YLR284C_subunit [cytoplasm]. export YLR284C subunit from p, no gene assigned.
- H2O [cytoplasm] + YLR286C_translocate_3 [cytoplasm] → YLR286C [endoplasmic reticulum] + YLR286C_sp [endoplasmic reticulum]. YLR286C Signal peptidase, no gene assigned.
- YLR286C_sp [endoplasmic reticulum] → YLR286C_sp [cytoplasm]. YLR286C_export sp to cytosol, no gene assigned.
- 8 Ubiquitin_for_Transfer [cytoplasm] + YLR286C_M9_misf_G5 [endoplasmic reticulum] → 8 Ubiquitin [cytoplasm] + YLR286C_M9_misf_G6 [cytoplasm]. YLR286C_M9_Survaliancecplx formation of misfoled protein_Yos9p_Hrd1p_Hrd3p, no gene assigned.
- YLR286C_M9_misf_G6 [cytoplasm] → 2 N-acetyl-alpha-D-glucosamine 1-phosphate [cytoplasm] + 7 D-mannose [endoplasmic reticulum] + YLR286C_misfolding [cytoplasm]. YLR286C M9 ERAD sec Dsk2p Rad23p Png1p Uba1p complex, no gene assigned.
- YLR286C_M8_COP_coated [endoplasmic reticulum] → YLR286C_M8_COP_coated [cytoplasm]. YLR286C_M8_COPII_common_ERGLA_Sec12p_Sar1p_Sec23p_Sec24p_Erv29p COPII formation, no gene assigned.
- H2O [cytoplasm] + GTP [cytoplasm] + YLR286C_M8_COP_coated [cytoplasm] → H+ [cytoplasm] + phosphate [cytoplasm] + GDP [cytoplasm] + YLR286C_M8 [Golgi]. YLR286C_M8_COPII_common_ERGLA_Ypt1p_Uso1p_bug1p_Bet3p_Bet5p_Trs20p_Trs23p_Trs31p_Trs33p COPII fusion, no gene assigned.
- H2O [cytoplasm] + GTP [cytoplasm] + YLR286C_M8_GNG_G4_mature [Golgi] → H+ [cytoplasm] + phosphate [cytoplasm] + GDP [cytoplasm] + YLR286C_M8_GNG_G4_mature [cell envelope]. YLR286C M8 GNG G4 mature HDSVI Arf1p Pep12p Swa2p Chc1p Clc1p Apl4p Apl2p Apm1p Aps1p, no gene assigned.
- H2O [cytoplasm] + GTP [cytoplasm] + YLR286C_M8_GNG_G4_mature [cell envelope] → H+ [cytoplasm] + phosphate [cytoplasm] + GDP [cytoplasm] + YLR286C_folding [extracellular]. YLR286C M8 GNG G4 mature HDSVII Vps1p Chc1p Clc1p, no gene assigned.
- YLR286C_folding [extracellular] → r_4331_2_fwd_complex [cytoplasm]. r_4331_2_fwd_complex_formation, no gene assigned.
- YLR286C_folding [extracellular] → r_4331_2_rvs_complex [cytoplasm]. r_4331_2_rvs_complex_formation, no gene assigned.
- YLR295C_peptide [cytoplasm] → YLR295C_peptide [mitochondrion]. Importing YLR295C into m, no gene assigned.
- YLR295C_subunit [mitochondrion] → YLR295C_subunit [cytoplasm]. export YLR295C subunit from m, no gene assigned.
- H2O [cytoplasm] + YLR299W_translocate_3 [cytoplasm] → YLR299W [endoplasmic reticulum] + YLR299W_sp [endoplasmic reticulum]. YLR299W Signal peptidase, no gene assigned.
- YLR299W_sp [endoplasmic reticulum] → YLR299W_sp [cytoplasm]. YLR299W_export sp to cytosol, no gene assigned.
- 8 Ubiquitin_for_Transfer [cytoplasm] + YLR299W_M9_misf_G5 [endoplasmic reticulum] → 8 Ubiquitin [cytoplasm] + YLR299W_M9_misf_G6 [cytoplasm]. YLR299W_M9_Survaliancecplx formation of misfoled protein_Yos9p_Hrd1p_Hrd3p, no gene assigned.
- YLR299W_M9_misf_G6 [cytoplasm] → 12 N-acetyl-alpha-D-glucosamine 1-phosphate [cytoplasm] + 42 D-mannose [endoplasmic reticulum] + YLR299W_misfolding [cytoplasm]. YLR299W M9 ERAD sec Dsk2p Rad23p Png1p Uba1p complex, no gene assigned.
- YLR299W_M8_COP_coated [endoplasmic reticulum] → YLR299W_M8_COP_coated [cytoplasm]. YLR299W_M8_COPII_common_ERGLA_Sec12p_Sar1p_Sec23p_Sec24p_Erv29p COPII formation, no gene assigned.
- H2O [cytoplasm] + GTP [cytoplasm] + YLR299W_M8_COP_coated [cytoplasm] → H+ [cytoplasm] + phosphate [cytoplasm] + GDP [cytoplasm] + YLR299W_M8 [Golgi]. YLR299W_M8_COPII_common_ERGLA_Ypt1p_Uso1p_bug1p_Bet3p_Bet5p_Trs20p_Trs23p_Trs31p_Trs33p COPII fusion, no gene assigned.
- 4 H2O [cytoplasm] + 4 GTP [cytoplasm] + YLR299W_M8_GNG_G4_mature [Golgi] → 4 H+ [cytoplasm] + 4 phosphate [cytoplasm] + 4 GDP [cytoplasm] + YLR299W_folding [vacuolar membrane]. YLR299W_M8_GNG_G4_mature_Direct vacuol transit pathway_Apl6p_Aps3p_Apm3p_Apl5p_Vam3p_Clc1p_Chc1p_Arf1p_Swa2p_Vps1p, no gene assigned.
- YLR299W_folding [vacuolar membrane] → r_0457_complex [cytoplasm]. r_0457_complex_formation, no gene assigned.
- H2O [cytoplasm] + YLR300W_translocate_3 [cytoplasm] → YLR300W [endoplasmic reticulum] + YLR300W_sp [endoplasmic reticulum]. YLR300W Signal peptidase, no gene assigned.
- YLR300W_sp [endoplasmic reticulum] → YLR300W_sp [cytoplasm]. YLR300W_export sp to cytosol, no gene assigned.
- 8 Ubiquitin_for_Transfer [cytoplasm] + YLR300W_M9_misf_G5 [endoplasmic reticulum] → 8 Ubiquitin [cytoplasm] + YLR300W_M9_misf_G6 [cytoplasm]. YLR300W_M9_Survaliancecplx formation of misfoled protein_Yos9p_Hrd1p_Hrd3p, no gene assigned.
- YLR300W_M9_misf_G6 [cytoplasm] → 4 N-acetyl-alpha-D-glucosamine 1-phosphate [cytoplasm] + 14 D-mannose [endoplasmic reticulum] + YLR300W_misfolding [cytoplasm]. YLR300W M9 ERAD sec Dsk2p Rad23p Png1p Uba1p complex, no gene assigned.
- YLR300W_M8_COP_coated [endoplasmic reticulum] → YLR300W_M8_COP_coated [cytoplasm]. YLR300W_M8_COPII_common_ERGLA_Sec12p_Sar1p_Sec23p_Sec24p_Erv29p COPII formation, no gene assigned.